One subsystem of Path2Models BMID000000141472, a genome-scale metabolic model of Listeria monocytogenes serotype 4a (strain HCC23): 25 reactions and 68 genes.
The model assigns no subsystems; reactions are grouped by the KEGG pathway of their KEGG reaction, so a group may be only a fragment of its pathway. Arrows are two-way because the pipeline did not curate directions.

1. D-fructose-1,6-bisphosphate D-glyceraldehyde-3-phosphate-lyase (glycerone-phosphate-forming), EC 4.1.2.13
   D-fructofuranose 1,6-bisphosphate(4-) <-> D-glyceraldehyde 3-phosphate + glycerone phosphate  (intracellular)
   Genes: LMHCC_0411 or LMHCC_0412 or LMHCC_2273 or MetaCyc_GIW4_423_MONOMER or MetaCyc_GIW4_39_MONOMER

2. ATP:glycerone phosphotransferase, EC 2.7.1.29
   H(+) + ADP + glycerone phosphate <-> ATP + glycerone  (intracellular)
   Genes: LMHCC_2286 or LMHCC_2287 or LMHCC_2839 or LMHCC_2840 or MetaCyc_GIW4_2320_MONOMER or MetaCyc_GIW4_2882_MONOMER or MetaCyc_GIW4_2883_MONOMER

3. ATP:D-fructose-6-phosphate 1-phosphotransferase, EC 2.7.1.11
   H(+) + D-fructofuranose 1,6-bisphosphate(4-) + ADP <-> ATP + beta-D-fructofuranose 6-phosphate(2-)  (intracellular)
   Genes: LMHCC_0998 or LMHCC_1800 or MetaCyc_GIW4_1034_MONOMER

4. D-Fructose-1,6-bisphosphate 1-phosphohydrolase, EC 3.1.3.11
   H2O + D-fructofuranose 1,6-bisphosphate(4-) <-> beta-D-fructofuranose 6-phosphate(2-) + phosphate  (intracellular)
   Genes: LMHCC_1800 or LMHCC_0998 or MetaCyc_GIW4_1835_MONOMER

5. 3-Phosphoserine:2-oxoglutarate aminotransferase, EC 2.6.1.52
   2-oxoglutarate + O-phospho-L-serine <-> 3-phospho-hydroxypyruvate + L-glutamate  (intracellular)
   Genes: LMHCC_2696 or MetaCyc_GIW4_2743_MONOMER

6. 3-Phospho-D-glycerate:NAD+ 2-oxidoreductase, EC 1.1.1.95
   H(+) + NADH(2-) + 3-phospho-hydroxypyruvate <-> 3-phospho-D-glycerate + NAD(+)  (intracellular)
   Genes: LMHCC_2697 or MetaCyc_GIW4_2744_MONOMER

7. 2-Phospho-D-glycerate 2,3-phosphomutase, EC 5.4.2.1, 5.4.2.4
   3-phospho-D-glycerate <-> 2-phospho-D-glycerate  (intracellular)
   Genes: LMHCC_0144 or LMHCC_0337 or LMHCC_1331 or LMHCC_1715 or LMHCC_2074 or LMHCC_2075 or LMHCC_2122 or LMHCC_2366 or MetaCyc_GIW4_1364_MONOMER or MetaCyc_GIW4_1746_MONOMER or MetaCyc_GIW4_2108_MONOMER or MetaCyc_GIW4_2109_MONOMER or MetaCyc_GIW4_2155_MONOMER or MetaCyc_GIW4_2398_MONOMER or MetaCyc_GIW4_141_MONOMER or MetaCyc_GIW4_351_MONOMER

8. 2-phospho-D-glycerate hydro-lyase (phosphoenolpyruvate-forming), EC 4.2.1.11
   H2O + phosphoenolpyruvate <-> 2-phospho-D-glycerate  (intracellular)
   Genes: LMHCC_0145 or MetaCyc_GIW4_142_MONOMER

9. ATP:(R)-glycerate 2-phosphotransferase, EC 2.7.1.165, 2.7.1.31
   H(+) + 2-phospho-D-glycerate + ADP <-> D-glycerate + ATP  (intracellular)
   Genes: MetaCyc_GIW4_2842_MONOMER

10. Formate:NAD+ oxidoreductase, EC 1.2.1.2
   formate + NAD(+) <-> NADH(2-) + CO(2)  (intracellular)
   Genes: LMHCC_0005 or MetaCyc_GIW4_5_MONOMER

11. pyruvate:ferredoxin 2-oxidoreductase (CoA-acetylating), EC 1.2.7.-, 1.2.7.1
   H(+) + CO(2) + reduced ferredoxin + acetyl-CoA(4-) <-> CoA + oxidized ferredoxin + pyruvate  (intracellular)
   Genes: LMHCC_0639 or LMHCC_1163 or LMHCC_1200 or LMHCC_1572 or LMHCC_1573 or LMHCC_1574 or LMHCC_1575 or LMHCC_1801 or MetaCyc_GIW4_1836_MONOMER

12. ATP:pyruvate,water phosphotransferase, EC 2.7.9.2
   H2O + pyruvate + ATP <-> 2 H(+) + AMP + phosphoenolpyruvate + phosphate  (intracellular)
   Genes: LMHCC_2227 or LMHCC_0999 or MetaCyc_GIW4_2260_MONOMER

13. formate:NADP+ oxidoreductase, EC 1.2.1.2, 1.2.1.43
   formate + NADP(+) <-> CO(2) + NADPH  (intracellular)
   Genes: LMHCC_0005

14. methanol:NAD+ oxidoreductase, EC 1.1.1.244
   H(+) + NADH(2-) + formaldehyde <-> methanol + NAD(+)  (intracellular)
   Genes: LMHCC_2737

15. Methanol:oxygen oxidereductase, EC 1.1.3.13
   hydrogen peroxide + formaldehyde <-> methanol + dioxygen  (intracellular)
   Genes: LMHCC_2737

16. methanol:ferricytochrome-c oxidoreductase, EC 1.1.2.7
   2 H(+) + 2 ferrocytochrome c + formaldehyde <-> methanol + 2 ferricytochrome c  (intracellular)
   Genes: LMHCC_2737

17. (S)-malate:NAD+ oxidoreductase, EC 1.1.1.299, 1.1.1.37, 1.1.1.38
   H(+) + NADH(2-) + oxaloacetate <-> NAD(+) + (S)-malate  (intracellular)
   Genes: MetaCyc_GIW4_2478_MONOMER

18. acetyl-CoA:phosphate acetyltransferase, EC 2.3.1.8
   CoA + acetyl phosphate(2-) <-> acetyl-CoA(4-) + phosphate  (intracellular)
   Genes: LMHCC_0444 or MetaCyc_GIW4_460_MONOMER

19. Acetate:CoA ligase (AMP-forming), EC 6.2.1.1
   diphosphate(3-) + AMP + acetyl-CoA(4-) <-> CoA + acetate + ATP  (intracellular)
   Genes: LMHCC_2813 or MetaCyc_GIW4_2858_MONOMER

20. ATP:acetate phosphotransferase, EC 2.7.2.1, 2.7.2.15
   acetyl phosphate(2-) + ADP <-> acetate + ATP  (intracellular)
   Genes: LMHCC_0987 or LMHCC_1482 or MetaCyc_GIW4_1023_MONOMER or MetaCyc_GIW4_1516_MONOMER

21. S-(hydroxymethyl)glutathione synthase, EC 4.4.1.22
   formaldehyde + glutathione <-> S-(hydroxymethyl)glutathione(1-)  (intracellular)

22. O-phospho-L-serine phosphohydrolase, EC 3.1.3.2, 3.1.3.26, 3.1.3.3, 3.1.3.8
   H2O + O-phospho-L-serine <-> L-serine + phosphate  (intracellular)
   Genes: MetaCyc_GIW4_1769_MONOMER

23. 5,10-Methylenetetrahydrofolate:glycine hydroxymethyltransferase, EC 2.1.2.1
   (6R)-5,10-methylenetetrahydrofolate + H2O + glycine <-> L-serine + (6S)-5,6,7,8-tetrahydrofolate  (intracellular)
   Genes: LMHCC_0058 or LMHCC_1223 or MetaCyc_GIW4_2358_MONOMER or MetaCyc_GIW4_55_MONOMER

24. 5,10-methylenetetrahydromethanopterin:glycine hydroxymethyltransferase, EC 2.1.2.-, 2.1.2.1
   H2O + glycine + 5,10-methylenetetrahydromethanopterin(3-) <-> L-serine + 5,6,7,8-tetrahydromethanopterin(3-)  (intracellular)
   Genes: LMHCC_0058

25. L-Serine:glyoxylate aminotransferase, EC 2.6.1.45
   L-serine + glyoxylate <-> glycine + 3-hydroxypyruvate  (intracellular)
   Genes: LMHCC_0058

Genes: LMHCC_0411, LMHCC_0412, LMHCC_2273, MetaCyc_GIW4_423_MONOMER, MetaCyc_GIW4_39_MONOMER, LMHCC_0145, MetaCyc_GIW4_142_MONOMER, LMHCC_0144, LMHCC_0337, LMHCC_1331, LMHCC_1715, LMHCC_2074, LMHCC_2075, LMHCC_2122, LMHCC_2366, MetaCyc_GIW4_1364_MONOMER, MetaCyc_GIW4_1746_MONOMER, MetaCyc_GIW4_2108_MONOMER, MetaCyc_GIW4_2109_MONOMER, MetaCyc_GIW4_2155_MONOMER, MetaCyc_GIW4_2398_MONOMER, MetaCyc_GIW4_141_MONOMER, MetaCyc_GIW4_351_MONOMER, LMHCC_0998, LMHCC_1800, MetaCyc_GIW4_1034_MONOMER, MetaCyc_GIW4_1835_MONOMER, LMHCC_2813, MetaCyc_GIW4_2858_MONOMER, LMHCC_2697, MetaCyc_GIW4_2744_MONOMER, LMHCC_2696, MetaCyc_GIW4_2743_MONOMER, LMHCC_0058, LMHCC_1223, MetaCyc_GIW4_2358_MONOMER, MetaCyc_GIW4_55_MONOMER, LMHCC_0444, MetaCyc_GIW4_460_MONOMER, LMHCC_0987, LMHCC_1482, MetaCyc_GIW4_1023_MONOMER, MetaCyc_GIW4_1516_MONOMER, LMHCC_2286, LMHCC_2287, LMHCC_2839, LMHCC_2840, MetaCyc_GIW4_2320_MONOMER, MetaCyc_GIW4_2882_MONOMER, MetaCyc_GIW4_2883_MONOMER, LMHCC_2227, LMHCC_0999, MetaCyc_GIW4_2260_MONOMER, LMHCC_0005, MetaCyc_GIW4_5_MONOMER, LMHCC_2737, LMHCC_0639, LMHCC_1163, LMHCC_1200, LMHCC_1572, LMHCC_1573, LMHCC_1574, LMHCC_1575, LMHCC_1801, MetaCyc_GIW4_1836_MONOMER, MetaCyc_GIW4_2478_MONOMER, MetaCyc_GIW4_1769_MONOMER, MetaCyc_GIW4_2842_MONOMER

Subsystem: Methane metabolism